One subsystem of AGORA 1.03 Eubacterium ramulus ATCC 29099, a genome-scale metabolic model of Eubacterium ramulus ATCC 29099: 5 reactions and 6 genes.

1. Acetoacetyl Coenzyme A:Acetate Coa-Transferase, EC 6.2.1.16
   acetoacetate + ATP + Coenzyme A -> Acetoacetyl-CoA + AMP + Diphosphate  (cytosol)
   Genes: (g.208433.CDS.3164 or g.208433.CDS.1304) and unknown gene

2. 2-Oxobutanoate formate lyase, EC 2.3.1, 2.3.1.54
   2-Oxobutanoate + Coenzyme A -> Formate + Propanoyl-CoA  (cytosol)
   Genes: g.208433.CDS.2262

3. Phosphate acetyltransferase, EC 2.3.1.222, 2.3.1.8
   hydrogenphosphate + Propanoyl-CoA -> Coenzyme A + Propanoyl phosphate  (cytosol)
   Genes: g.208433.CDS.2637

4. Propionate kinase, EC 2.7.2.15
   ADP + Propanoyl phosphate <-> ATP + propionate  (cytosol)
   Genes: g.208433.CDS.2098

5. Acetate Coenzyme A Ligase (ADP-Forming), EC 6.2.1.13
   ATP + Coenzyme A + propionate -> ADP + hydrogenphosphate + Propanoyl-CoA  (cytosol)
   Genes: unknown gene and g.208433.CDS.217

Subsystem: Propanoate metabolism